AGORA2 Pseudomonas aeruginosa ATCC 14886: Tetrahydrobiopterin metabolism
Organism: Pseudomonas aeruginosa ATCC 14886
4 reactions and 6 genes.
Reactions are grouped by the subsystem they have in other AGORA2 strains.

1. GTP Cyclohydrolase I, EC 3.5.4.16
   GTP + H2O => 7,8-dihydroneopterin 3-triphosphate(4-) + Formate + H+  (cytoplasm)
   Genes: 1163392.3.1725_1.peg or 1163392.3.2083_2.peg or 1163392.3.3631_1.peg

2. Tetrahydrobiopterin-4A-Carbinolamine Dehydratase
   4a-hydroxytetrahydrobiopterin => 6,7-dihydrobiopterin + H2O  (cytoplasm)
   Genes: WP_003085898.1 or PABE171_RS23270

3. 6, 7-Dihydropteridine Reductase, EC 1.5.1.34
   6,7-dihydrobiopterin + H+ + NADH => NAD+ + 5,6,7,8-tetrahydrobiopterin  (cytoplasm)
   Genes: PABE171_RS28870

4. NADPH:6, 7-Dihydropteridine Oxidoreductase Ec:1.5.1.34
   6,7-dihydrobiopterin + H+ + NADPH => NADP+ + 5,6,7,8-tetrahydrobiopterin  (cytoplasm)
   Genes: PABE171_RS28870

Genes: PABE171_RS28870, 1163392.3.1725_1.peg, 1163392.3.2083_2.peg, 1163392.3.3631_1.peg, WP_003085898.1, PABE171_RS23270